Butanoate metabolism in Streptococcus agalactiae CJB111
Subsystem of AGORA2 Streptococcus agalactiae CJB111, a genome-scale metabolic model of Streptococcus agalactiae CJB111, version 2.01. It holds 5 reactions and 10 genes.

1. acetolactate decarboxylase (ACLDC), EC 4.1.1.5
   (S)-2-Acetolactate + H+ -> (R)-Acetoin + CO2  (cytosol)
   Genes: SAM_RS07345 or WP_000005478.1
   MetaNetX MNXR79588

2. acetoin dehydrogenase complex (ACTNDH), EC 2.3.1.190
   (R)-Acetoin + CoA + NAD+ <-> Acetaldehyde + Acetyl-CoA + H+ + NADH  (cytosol)
   Genes: SAM_RS11965 and SAM_RS11960 and SAM_RS11970 and SAM_RS11975
   MetaNetX MNXR9077

3. R R butanediol dehydrogenase (BTDD_RR), EC 1.1.1.4
   R R 2 3 Butanediol + NAD+ <-> (R)-Acetoin + H+ + NADH  (cytosol)
   Genes: SAM_RS08020
   MetaNetX MNXR79587

4. acetoacetyl-CoA reductase reversible (PHPB2i)
   Acetoacetyl-CoA + H+ + NADPH -> (S)-3-hydroxybutanoyl-CoA(4-) + NADP+  (cytosol)
   Genes: (SAM_RS04395 or WP_000153115.1) or (SAM_RS04395 or WP_000153115.1)

5. succinate-semialdehyde dehydrogenase (NAD), reversible (SSALxr), EC 1.2.1.16, 1.2.1.24
   H2O + NAD+ + Succinic semialdehyde <-> 2 H+ + NADH + Succinate  (cytosol)
   Genes: SAM_RS13010
   MetaNetX MNXR4909